# Cardiolipin Biosynthesis CL(a-15:0/a-15:0/18:2(9Z,11Z)/22:0) (SMP0413546)

Organism: Mus musculus
Category: Metabolite Pathway / Metabolic

## Description
Cardiolipin (CL) is an important component of the inner mitochondrial membrane where it constitutes about 20% of the total lipid composition. It is essential for the optimal function of numerous enzymes that are involved in mitochondrial energy metabolism (Wikipedia). Cardiolipin biosynthesis occurs mainly in the mitochondria, but there also exists an alternative synthesis route for CDP-diacylglycerol that takes place in the endoplasmic reticulum. This second route may supplement this pathway. All membrane-localized enzymes are coloured dark green in the image. First, dihydroxyacetone phosphate (or glycerone phosphate) from glycolysis is used by the cytosolic enzyme glycerol-3-phosphate dehydrogenase [NAD(+)] to synthesize sn-glycerol 3-phosphate. Second, the mitochondrial outer membrane enzyme glycerol-3-phosphate acyltransferase esterifies an acyl-group to the sn-1 position of sn-glycerol 3-phosphate to form 1-acyl-sn-glycerol 3-phosphate (lysophosphatidic acid or LPA). Third, the enzyme 1-acyl-sn-glycerol-3-phosphate acyltransferase converts LPA into phosphatidic acid (PA or 1,2-diacyl-sn-glycerol 3-phosphate) by esterifying an acyl-group to the sn-2 position of the glycerol backbone. PA is then transferred to the inner mitochondrial membrane to continue cardiolipin synthesis. Fourth, magnesium-dependent phosphatidate cytidylyltransferase catalyzes the conversion of PA into CDP-diacylglycerol. Fifth, CDP-diacylglycerol--glycerol-3-phosphate 3-phosphatidyltransferase synthesizes phosphatidylglycerophosphate (PGP). Sixth, phosphatidylglycerophosphatase and protein-tyrosine phosphatase dephosphorylates PGP to form phosphatidylglycerol (PG). Last, cardiolipin synthase catalyzes the synthesis of cardiolipin by transferring a phosphatidyl group from a second CDP-diacylglycerol to PG. It requires a divalent metal cation cofactor.

## References
PMID 3027100, PMID 3755721, PMID 3015943, PMID 1721057, PMID 16682971, PMID 16141072